One subsystem of The Consensus Genome-Scale Metabolic Model of Yeast (hongzhonglu/digital_cell_course), a genome-scale metabolic model of Saccharomyces cerevisiae S288C: 11 reactions and 11 genes.

1. 2-dehydropantoate 2-reductase, EC 1.1.1.169
   2-dehydropantoate + H+ + NADPH → (R)-pantoate + NADP(+)  (cytoplasm)
   Genes: PAN5
   KEGG R02472; MetaNetX MNXR97779

2. pantothenate synthase, EC 6.3.2.1
   (R)-pantoate + ATP + beta-alanine → (R)-pantothenate + AMP + diphosphate + H+  (cytoplasm)
   Genes: PAN6
   KEGG R02473; MetaNetX MNXR102345

3. pantothenate kinase, EC 2.7.1.33
   (R)-pantothenate + ATP → (R)-4'-phosphopantothenic acid + ADP + H+  (cytoplasm)
   Genes: CAB1
   KEGG R03018; MetaNetX MNXR103050

4. phosphopantothenate-cysteine ligase, EC 6.3.2.5
   (R)-4'-phosphopantothenic acid + CTP + L-cysteine → CMP + diphosphate + H+ + N-[(R)-4-phosphonopantothenoyl]-L-cysteine  (cytoplasm)
   Genes: CAB2
   KEGG R04231; MetaNetX MNXR103119

5. phosphopantothenoylcysteine decarboxylase, EC 4.1.1.36
   H+ + N-[(R)-4-phosphonopantothenoyl]-L-cysteine → CO2 + pantetheine 4'-phosphate  (cytoplasm)
   Genes: CAB3 and SIS2 and VHS3
   KEGG R03269; MetaNetX MNXR103098

6. pantetheine-phosphate adenylyltransferase, EC 2.7.7.3
   ATP + H+ + pantetheine 4'-phosphate → 3'-dephospho-CoA + diphosphate  (cytoplasm)
   Genes: CAB4
   Evidence: PMID 19266201
   KEGG R03035; MetaNetX MNXR95892

7. dephospho-CoA kinase
   3'-dephospho-CoA + ATP → ADP + CoA + H+  (cytoplasm)
   Genes: CAB5
   KEGG R00130; MetaNetX MNXR97762

8. 3-methyl-2-oxobutanoate hydroxymethyltransferase, EC 2.1.2.11
   3-methyl-2-oxobutanoate + 5,10-methylenetetrahydrofolate + H2O → 2-dehydropantoate + THF  (mitochondrion)
   Genes: ECM31
   KEGG R01226; MetaNetX MNXR101702

9. acyl carrier protein synthase, EC 2.7.8.7
   CoA + H2O → adenosine 3',5'-bismonophosphate + 2 H+ + pantetheine 4'-phosphate  (mitochondrion)
   Genes: PPT2
   KEGG R10747; MetaNetX MNXR95402

10. panthetheine-phosphate adenylyltransferase
   ATP + H+ + pantetheine 4'-phosphate → 3'-dephospho-CoA + diphosphate  (mitochondrion)
   KEGG R03035; MetaNetX MNXR95892

11. dephospho-CoA kinase, EC 2.7.1.24
   3'-dephospho-CoA + ATP → ADP + CoA + H+  (mitochondrion)
   Genes: CAB5
   KEGG R00130; MetaNetX MNXR97762

Genes: PAN5, ECM31, PPT2, CAB5, CAB4, CAB1, PAN6, CAB2, CAB3, SIS2, VHS3

Subsystem: Pantothenate and coa biosynthesis